A KEGG organism pathway
Organism: Chloroflexus aurantiacus Y-400-fl (Prokaryotes > Bacteria > Chloroflexota > Chloroflexus)
Genes are placed on KEGG's reference pathway by orthology. The organism may not use every step.

Interactions and regulation (reference wiring, genes placed by orthology):
  Chy400_3730 [MMAB] activates Cob(II)alamin by binding.
  Cobamide coenzyme activates Chy400_2705 [MUT]/Chy400_2706 [MUT].
  Cobamide coenzyme binds Chy400_2704 [MMAA].
  Chy400_2704 [MMAA] binds Chy400_2705 [MUT]/Chy400_2706 [MUT].

Genes:
  Chy400_4231: methionine synthase [K00548; EC 2.1.1.13]
  Chy400_3730: ATP/cobalamin adenosyltransferase [K00798; EC 2.5.1.17]
  Chy400_2705: methylmalonyl-CoA mutase, large subunit [K01847; EC 5.4.99.2]
  Chy400_2706: methylmalonyl-CoA mutase, large subunit [K01847; EC 5.4.99.2]
  Chy400_2704: LAO/AO transport system ATPase [K07588; EC 3.6.5.-]

The pathway described above: Cobalamin transport and metabolism - Chloroflexus aurantiacus Y-400-fl
KEGG pathway chl04980
Class: Organismal Systems > Digestive system
